One subsystem of E. coli iJR904 (bioasp/meneco-pp), a genome-scale metabolic model of an organism or community that the file does not name: 246 reactions.
The model file names no subsystems; reactions are grouped by the subsystem or pathway that their identifiers have in BiGG, VMH, KEGG or MetaCyc, so a group may be only a fragment of its pathway.

1. (R)-Propane-1,2-diol transport via diffusion (extracellular to periplasm)
   (R)-Propane-1,2-diol [extraorganism] <-> (R)-Propane-1,2-diol [periplasm]

2. (S)-Propane-1,2-diol transport via diffusion (extracellular to periplasm)
   (S)-Propane-1,2-diol [extraorganism] <-> (S)-Propane-1,2-diol [periplasm]

3. 23cAMP transport via diffusion (extracellular to periplasm)
   2',3'-Cyclic AMP [extraorganism] <-> 2',3'-Cyclic AMP [periplasm]

4. 23cCMP transport via diffusion (extracellular to periplasm)
   2',3'-Cyclic CMP [extraorganism] <-> 2',3'-Cyclic CMP [periplasm]

5. 23cGMP transport via diffusion (extracellular to periplasm)
   2',3'-Cyclic GMP [extraorganism] <-> 2',3'-Cyclic GMP [periplasm]

6. 23cUMP transport via diffusion (extracellular to periplasm)
   2',3'-Cyclic UMP [extraorganism] <-> 2',3'-Cyclic UMP [periplasm]

7. 2,3-diaminopropionate transport via diffusion
   2,3-diaminopropionate [extraorganism] <-> 2,3-diaminopropionate [periplasm]

8. Dihydroxyphenylacetaldehyde transport via diffusion (extracellular to periplasm)
   3,4-Dihydroxyphenylacetaldehyde [extraorganism] <-> 3,4-Dihydroxyphenylacetaldehyde [periplasm]

9. 3AMP transport via diffusion (extracellular to periplasm)
   3 AMP C10H12N5O7P [extraorganism] <-> 3 AMP C10H12N5O7P [periplasm]

10. 3CMP transport via diffusion (extracellular to periplasm)
   3 CMP C9H12N3O8P [extraorganism] <-> 3 CMP C9H12N3O8P [periplasm]

11. 3GMP transport via diffusion (extracellular to periplasm)
   Guanosine 3 phosphate C10H12N5O8P [extraorganism] <-> Guanosine 3 phosphate C10H12N5O8P [periplasm]

12. LalaDgluMdap (tripeptide) transport via diffusion (extracellular to periplasm)
   L-alanine-D-glutamate-meso-2,6-diaminoheptanedioate [extraorganism] <-> L-alanine-D-glutamate-meso-2,6-diaminoheptanedioate [periplasm]

13. 3UMP transport via diffusion (extracellular to periplasm)
   3 UMP C9H11N2O9P [extraorganism] <-> 3 UMP C9H11N2O9P [periplasm]

14. 4-hydroxyphenylacetaldehyde transport via diffusion (extracellular to periplasm)
   4-Hydroxyphenylacetaldehyde [extraorganism] <-> 4-Hydroxyphenylacetaldehyde [periplasm]

15. LalaDgluMdapDala (pentapeptide) transport via diffusion (extracellular to periplasm)
   L-alanine-D-glutamate-meso-2,6-diaminoheptanedioate-D-alanine [extraorganism] <-> L-alanine-D-glutamate-meso-2,6-diaminoheptanedioate-D-alanine [periplasm]

16. 5-Dehydro-D-gluconate transport via diffusion (extracellular to periplasm)
   5-Dehydro-D-gluconate [extraorganism] <-> 5-Dehydro-D-gluconate [periplasm]

17. 5-Methylthio-D-ribose transport via proton diffusion (extracellular to periplasm)
   5-Methylthio-D-ribose [extraorganism] <-> 5-Methylthio-D-ribose [periplasm]

18. 4-aminobutyrate transport via diffusion (extracellular to periplasm)
   4-Aminobutanoate [extraorganism] <-> 4-Aminobutanoate [periplasm]

19. Acetoacetate transport via diffusion (extracellular to periplasm)
   Acetoacetate [extraorganism] <-> Acetoacetate [periplasm]

20. Acetaldehyde transport via diffusion (extracellular to periplasm)
   Acetaldehyde [extraorganism] <-> Acetaldehyde [periplasm]

21. N-acetyl-D-galactosamine 1-phosphate transport via diffusion (extracellular to periplasm)
   N-Acetyl-D-galactosamine 1-phosphate [extraorganism] <-> N-Acetyl-D-galactosamine 1-phosphate [periplasm]

22. N-acetyl-D-glucosamine 1-phosphate transport via diffusion (extracellular to periplasm)
   N-Acetyl-D-glucosamine 1-phosphate [extraorganism] <-> N-Acetyl-D-glucosamine 1-phosphate [periplasm]

23. N-Acetyl-D-glucosamine transport via diffusion (extracellular to periplasm)
   N-Acetyl-D-glucosamine [extraorganism] <-> N-Acetyl-D-glucosamine [periplasm]

24. N-acetyl-D-mannosamine transport via diffusion (extracellular to periplasm)
   N-Acetyl-D-mannosamine [extraorganism] <-> N-Acetyl-D-mannosamine [periplasm]

25. N-acetylmuramate transport via diffusion (extracellular to periplasm)
   N-Acetylmuramate [extraorganism] -> N-Acetylmuramate [periplasm]

26. O-Acetyl-L-serine transport via diffusion (extracellular to periplasm)
   O-Acetyl-L-serine [extraorganism] <-> O-Acetyl-L-serine [periplasm]

27. Acetate transport via diffusion (extracellular to periplasm)
   Acetate [extraorganism] <-> Acetate [periplasm]

28. Adenine transport via diffusion (extracellular to periplasm)
   Adenine [extraorganism] <-> Adenine [periplasm]

29. Agmatine transport via diffusion (extracellular to periplasm)
   Agmatine [extraorganism] <-> Agmatine [periplasm]

30. Alpha-ketoglutarate transport via diffusion (extracellular to periplasm)
   2-Oxoglutarate [extraorganism] <-> 2-Oxoglutarate [periplasm]

31. D-alanyl-D-alanine (DalaDala) transport via diffusion (extracellular to periplasm)
   D-Alanyl-D-alanine [extraorganism] <-> D-Alanyl-D-alanine [periplasm]

32. L-alanine transport via diffusion (extracellular to periplasm)
   ala-L [extraorganism] <-> ala-L [periplasm]

33. Allantoin transport via diffusion (extracellular to periplasm)
   Allantoin [extraorganism] <-> Allantoin [periplasm]

34. Allose transport via diffusion (extracellular to periplasm)
   all-D [extraorganism] <-> all-D [periplasm]

35. AMP transport via diffusion (extracellular to periplasm)
   AMP C10H12N5O7P [extraorganism] <-> AMP C10H12N5O7P [periplasm]

36. GlcNAc-anhMurNAc transport via diffusion (extracellular to periplasm)
   N-Acetyl-D-glucosamine(anhydrous)N-Acetylmuramic acid [extraorganism] <-> N-Acetyl-D-glucosamine(anhydrous)N-Acetylmuramic acid [periplasm]

37. Arbutin transport via diffusion (extracellular to periplasm)
   Arbutin C12H16O7 [extraorganism] -> Arbutin C12H16O7 [periplasm]

38. L-arabinose transport via diffusion (extracellular to periplasm)
   arab-L [extraorganism] <-> arab-L [periplasm]

39. L-arginine transport via diffusion (extracellular to periplasm)
   arg-L [extraorganism] <-> arg-L [periplasm]

40. L-ascorbate transport via diffusion (extracellular to periplasm)
   ascb-L [extraorganism] <-> ascb-L [periplasm]

41. L-asparagine transport via diffusion (extracellular to periplasm)
   asn-L [extraorganism] <-> asn-L [periplasm]

42. Arsenite transport via diffusion (extracellular to periplasm)
   Arsenite [extraorganism] <-> Arsenite [periplasm]

43. L-aspartate transport via diffusion (extracellular to periplasm)
   asp-L [extraorganism] <-> asp-L [periplasm]

44. Beta-alanine transport via diffusion (extracellular to periplasm)
   ala-B [extraorganism] <-> ala-B [periplasm]

45. Biotin transport via diffusion (extracellular to periplasm)
   Biotin [extraorganism] <-> Biotin [periplasm]

46. Butanesulfonate transport via diffusion (extracellular to periplasm)
   Butanesulfonate [extraorganism] <-> Butanesulfonate [periplasm]

47. Butyrate transport via diffusion (extracellular to periplasm)
   Butyrate (n-C4:0) [extraorganism] <-> Butyrate (n-C4:0) [periplasm]

48. Calcium (Ca+2) transport via diffusion (extracellular to periplasm), EC 3.6.3.8
   Calcium [extraorganism] <-> Calcium [periplasm]

49. Cadmium (Cd+2) transport via diffusion (extracellular to periplasm)
   Cadmium [extraorganism] <-> Cadmium [periplasm]

50. L-Cysteinylglycine transport via diffusion (extracellular to periplasm)
   Cys Gly C5H10N2O3S [extraorganism] <-> Cys Gly C5H10N2O3S [periplasm]

51. Choline transport via diffusion (extracellular to periplasm)
   Choline C5H14NO [extraorganism] <-> Choline C5H14NO [periplasm]

52. Chitobiose transport via diffusion (extracellular to periplasm)
   N,N'-diacetylchitobiose [extraorganism] <-> N,N'-diacetylchitobiose [periplasm]

53. Citrate transport via diffusion (extracellular to periplasm)
   Citrate [extraorganism] <-> Citrate [periplasm]

54. CMP transport via diffusion (extracellular to periplasm)
   CMP C9H12N3O8P [extraorganism] <-> CMP C9H12N3O8P [periplasm]

55. Chloramphenicol transport via diffusion (extracellular to periplasm)
   Chloramphenicol [extraorganism] <-> Chloramphenicol [periplasm]

56. CO2 transport via diffusion (extracellular to periplasm)
   CO2 [extraorganism] <-> CO2 [periplasm]

57. D-carnitine transport via diffusion (extracellular to periplasm)
   crn-D [extraorganism] <-> crn-D [periplasm]

58. L-carnitine transport via diffusion (extracellular to periplasm)
   L-Carnitine [extraorganism] <-> L-Carnitine [periplasm]

59. Copper (Cu+1) transport via diffusion (extracellular to periplasm)
   Cu+ [extraorganism] <-> Cu+ [periplasm]

60. Cyanide transport via diffusion (extracellular to periplasm)
   Hydrogen cyanide [extraorganism] <-> Hydrogen cyanide [periplasm]

61. Cyanate transport via diffusion (extracellular to periplasm)
   Cyanate [extraorganism] <-> Cyanate [periplasm]

62. D-cysteine transport via diffusion (extracellular to periplasm)
   cys-D [extraorganism] <-> cys-D [periplasm]

63. L-cysteine transport via diffusion (extracellular to periplasm)
   cys-L [extraorganism] <-> cys-L [periplasm]

64. Cytidine transport via diffusion (extracellular to periplasm)
   Cytidine [extraorganism] <-> Cytidine [periplasm]

65. D-Alanine transport via diffusion (extracellular to periplasm)
   ala-D [extraorganism] <-> ala-D [periplasm]

66. DAMP transport via diffusion (extracellular to periplasm)
   DAMP C10H12N5O6P [extraorganism] <-> DAMP C10H12N5O6P [periplasm]

67. 1,5-Diaminopentane transport via diffusion (extracellular to periplasm)
   1,5-Diaminopentane [extraorganism] <-> 1,5-Diaminopentane [periplasm]

68. DCMP transport via diffusion (extracellular to periplasm)
   DCMP C9H12N3O7P [extraorganism] <-> DCMP C9H12N3O7P [periplasm]

69. 2-dehydro-3-deoxy-D-gluconate transport via diffusion (extracellular to periplasm)
   2-Dehydro-3-deoxy-D-gluconate [extraorganism] <-> 2-Dehydro-3-deoxy-D-gluconate [periplasm]

70. DGMP transport via diffusion (extracellular to periplasm)
   DGMP C10H12N5O7P [extraorganism] <-> DGMP C10H12N5O7P [periplasm]

71. Deoxyguanosine transport via diffusion (extracellular to periplasm)
   Deoxyguanosine [extraorganism] <-> Deoxyguanosine [periplasm]

72. Dihydroxyacetone transport via diffusion (extracellular to periplasm)
   Dihydroxyacetone [extraorganism] <-> Dihydroxyacetone [periplasm]

73. DIMP transport via diffusion (extracellular to periplasm)
   DIMP C10H12N4O7P [extraorganism] <-> DIMP C10H12N4O7P [periplasm]

74. Deoxyinosine transport via diffusion (extracellular to periplasm)
   Deoxyinosine [extraorganism] <-> Deoxyinosine [periplasm]

75. Dimethyl sulfoxide transport via diffusion (extracellular to periplasm)
   Dimethyl sulfoxide [extraorganism] <-> Dimethyl sulfoxide [periplasm]

76. Dimethyl sulfide transport via diffusion (extracellular to periplasm)
   Dimethyl sulfide [extraorganism] <-> Dimethyl sulfide [periplasm]

77. Dopamine transport via diffusion (extracellular to periplasm)
   Dopamine [extraorganism] <-> Dopamine [periplasm]

78. Doxorubicin transport via diffusion (extracellular to periplasm)
   Doxorubicin [extraorganism] <-> Doxorubicin [periplasm]

79. D-serine transport via diffusion (extracellular to periplasm)
   ser-D [extraorganism] <-> ser-D [periplasm]

80. DTMP transport via diffusion (extracellular to periplasm)
   DTMP C10H13N2O8P [extraorganism] <-> DTMP C10H13N2O8P [periplasm]

81. DUMP transport via diffusion (extracellular to periplasm)
   DUMP C9H11N2O8P [extraorganism] <-> DUMP C9H11N2O8P [periplasm]

82. Ethanolamine transport via diffusion (extracellular)
   Ethanolamine [extraorganism] <-> Ethanolamine [periplasm]

83. Ethanesulfonate transport via diffusion (extracellular to periplasm)
   Ethanesulfonate [extraorganism] <-> Ethanesulfonate [periplasm]

84. Ethanol transport via diffusion (extracellular to periplasm)
   Ethanol [extraorganism] <-> Ethanol [periplasm]

85. Formaldehyde transport via diffusion (extracellular to periplasm)
   Formaldehyde [extraorganism] <-> Formaldehyde [periplasm]

86. Iron (II) transport via diffusion (extracellular to periplasm)
   Fe2+ [extraorganism] <-> Fe2+ [periplasm]

87. Iron (III) transport via diffusion (extracellular to periplasm)
   Iron (Fe3+) [extraorganism] <-> Iron (Fe3+) [periplasm]

88. Formate transport via diffusion (extracellular to periplasm)
   Formate [extraorganism] <-> Formate [periplasm]

89. Fructoselysine transporter via diffusion (extracellular)
   Fructoselysine [extraorganism] <-> Fructoselysine [periplasm]

90. D-fructuronate transport via diffusion (extracellular)
   D-Fructuronate [extraorganism] <-> D-Fructuronate [periplasm]

91. D-fructose transport via diffusion (extracellular to periplasm)
   D-Fructose [extraorganism] <-> D-Fructose [periplasm]

92. L-fucose transport via diffusion (extracellular to periplasm)
   fuc-L [extraorganism] <-> fuc-L [periplasm]

93. Fumarate transport via diffusion (extracellular to periplasm)
   Fumarate [extraorganism] <-> Fumarate [periplasm]

94. Fusidic acid transport via diffusion (extracellular to periplasm)
   Fusidic acid [extraorganism] <-> Fusidic acid [periplasm]

95. D-glucose 1-phosphate transport via diffusion
   D-Glucose 1-phosphate [extraorganism] <-> D-Glucose 1-phosphate [periplasm]

96. Glycero-3-phosphocholine transport via diffusion (extracellular to periplasm)
   Sn-Glycero-3-phosphocholine [extraorganism] <-> Sn-Glycero-3-phosphocholine [periplasm]

97. Glycero-3-phosphoethanolamine transport via diffusion (extracellular to periplasm)
   Sn-Glycero-3-phosphoethanolamine [extraorganism] <-> Sn-Glycero-3-phosphoethanolamine [periplasm]

98. Glycerophoglycerol transport via diffusion (extracellular to periplasm)
   Glycerophosphoglycerol [extraorganism] <-> Glycerophosphoglycerol [periplasm]

99. Glycero-3-phospho-1-inositol transport via diffusion (extracellular to periplasm)
   Sn-Glycero-3-phospho-1-inositol [extraorganism] <-> Sn-Glycero-3-phospho-1-inositol [periplasm]

100. Glycerophosphserine transport via diffusion (extracellular to periplasm)
   Glycerophosphoserine [extraorganism] <-> Glycerophosphoserine [periplasm]

101. Glucose 6-phosphate transport via diffusion (extracellular to periplasm)
   D-Glucose 6-phosphate [extraorganism] <-> D-Glucose 6-phosphate [periplasm]

102. D-galactose 1-phosphate transport via diffusion (extracellular to periplasm)
   Alpha-D-Galactose 1-phosphate [extraorganism] <-> Alpha-D-Galactose 1-phosphate [periplasm]

103. Beta D-galactose transport via diffusion (extracellular to periplasm)
   gal-bD [extraorganism] <-> gal-bD [periplasm]

104. L-galactonate transport via diffusion (extracellular to periplasm)
   galctn-L [extraorganism] <-> galctn-L [periplasm]

105. D-galactonate transport via diffusion (extracellular to periplasm)
   galctn-D [extraorganism] <-> galctn-D [periplasm]

106. D-galactarte transport via diffusion (extracellular to periplasm)
   galct-D [extraorganism] <-> galct-D [periplasm]

107. Galactitol transport via diffusion (extracellular to periplasm)
   Galactitol [extraorganism] <-> Galactitol [periplasm]

108. D-galacturonate transport via diffusion (extracellular to periplasm)
   D-Galacturonate [extraorganism] <-> D-Galacturonate [periplasm]

109. D-galactose transport via diffusion (extracellular to periplasm)
   D-Galactose [extraorganism] <-> D-Galactose [periplasm]

110. D-glucosamine 6-phosphate transport via diffusion (extracellular to periplasm)
   D-Glucosamine 6-phosphate [extraorganism] <-> D-Glucosamine 6-phosphate [periplasm]

111. D-glucosamine transport via diffusion (extracellular to periplasm)
   D-Glucosamine [extraorganism] <-> D-Glucosamine [periplasm]

112. Gamma-butyrobetaine transport via diffusion (extracellular to periplasm)
   Gamma-butyrobetaine [extraorganism] <-> Gamma-butyrobetaine [periplasm]

113. GDP transport via diffusion (extracellular to periplasm)
   GDP C10H12N5O11P2 [extraorganism] <-> GDP C10H12N5O11P2 [periplasm]

114. D-gluconate transport via diffusion (extracellular to periplasm)
   D-Gluconate [extraorganism] <-> D-Gluconate [periplasm]

115. D-glucarate transport via diffusion (extracellular to periplasm)
   D-Glucarate [extraorganism] <-> D-Glucarate [periplasm]

116. D-glucuronat transport via diffusion (extracellular to periplasm)
   D-Glucuronate [extraorganism] <-> D-Glucuronate [periplasm]

117. Glucose transport via diffusion (extracellular to periplasm)
   glc-D [extraorganism] <-> glc-D [periplasm]

118. L-glutamate transport via diffusion (extracellular to periplasm)
   glu-L [extraorganism] <-> glu-L [periplasm]

119. Glyceraldehyde transport via diffusion (extracellular to periplasm)
   D-Glyceraldehyde [extraorganism] <-> D-Glyceraldehyde [periplasm]

120. Glycerol-2-phosphate transport via diffusion (extracellular to periplasm)
   Glycerol 2-phosphate [extraorganism] <-> Glycerol 2-phosphate [periplasm]

121. Glycerol-3-phosphate transport via diffusion (extracellular to periplasm)
   Glycerol 3-phosphate [extraorganism] <-> Glycerol 3-phosphate [periplasm]

122. D-glycerate transport via diffusion (extracellular to periplasm)
   (R)-Glycerate [extraorganism] <-> (R)-Glycerate [periplasm]

123. Glycolate transport via diffusion (extracellular to periplasm)
   Glycolate C2H3O3 [extraorganism] <-> Glycolate C2H3O3 [periplasm]

124. Glycerol transport via diffusion (extracellular to periplasm)
   Glycerol [extraorganism] <-> Glycerol [periplasm]

125. Glycine transport via diffusion (extracellular to periplasm)
   Glycine [extraorganism] <-> Glycine [periplasm]

126. GMP transport via diffusion (extracellular to periplasm)
   GMP C10H12N5O8P [extraorganism] <-> GMP C10H12N5O8P [periplasm]

127. Guanosine transport via diffusion (extracellular to periplasm)
   Guanosine [extraorganism] <-> Guanosine [periplasm]

128. Glutathione (ox) transport via diffusion (extracellular to periplasm)
   Oxidized glutathione [extraorganism] <-> Oxidized glutathione [periplasm]

129. Glutathione transport via diffusion (extracellular to periplasm)
   Reduced glutathione [extraorganism] <-> Reduced glutathione [periplasm]

130. GTP transport via diffusion (extracellular to periplasm)
   GTP C10H12N5O14P3 [extraorganism] <-> GTP C10H12N5O14P3 [periplasm]

131. Hydrogen peroxide transport via diffusion (external)
   Hydrogen peroxide [extraorganism] <-> Hydrogen peroxide [periplasm]

132. H2O transport via diffusion (extracellular to periplasm)
   H2O [extraorganism] <-> H2O [periplasm]

133. H2s transport via diffusion (extracellular to periplasm)
   Hydrogen sulfide [extraorganism] <-> Hydrogen sulfide [periplasm]

134. Hydrogen transport via diffusion (extracellular to periplasm)
   Hydrogen [extraorganism] <-> Hydrogen [periplasm]

135. 3-hydroxycinnamic acid transport via diffusion (extracellular to periplasm)
   3-hydroxycinnamic acid [extraorganism] <-> 3-hydroxycinnamic acid [periplasm]

136. Mercury (Hg+2) transport via diffusion (extracellular to periplasm)
   Mercury charged 2 Hg [extraorganism] <-> Mercury charged 2 Hg [periplasm]

137. L-histidine transport via diffusion (extracellular to periplasm)
   his-L [extraorganism] <-> his-L [periplasm]

138. L-homoserine transport via diffusion (extracellular to periplasm)
   hom-L [extraorganism] <-> hom-L [periplasm]

139. 3-(3-hydroxyphenyl)propionate transport via diffusion (extracellular to periplasm)
   3-(3-hydroxy-phenyl)propionate [extraorganism] <-> 3-(3-hydroxy-phenyl)propionate [periplasm]

140. Hexanoate transport via diffusion (extracellular to periplasm)
   Hexanoate (n-C6:0) [extraorganism] <-> Hexanoate (n-C6:0) [periplasm]

141. Hypoxanthine transport via diffusion (extracellular to periplasm)
   Hypoxanthine [extraorganism] <-> Hypoxanthine [periplasm]

142. L-isoleucine transport via diffusion (extracellular to periplasm)
   ile-L [extraorganism] <-> ile-L [periplasm]

143. IMP transport via diffusion (extracellular to periplasm)
   IMP C10H11N4O8P [extraorganism] <-> IMP C10H11N4O8P [periplasm]

144. Indole transport via diffusion (extracellular to periplasm)
   Indole [extraorganism] <-> Indole [periplasm]

145. Inositol transport via diffusion (extracellular to periplasm)
   Myo-Inositol [extraorganism] <-> Myo-Inositol [periplasm]

146. Isethionate transport via diffusion (extracellular to periplasm)
   Isethionic acid [extraorganism] <-> Isethionic acid [periplasm]

147. Potassium transport via diffusion (extracellular to periplasm)
   Potassium [extraorganism] <-> Potassium [periplasm]

148. L-alanyl-L-glutamate transport via diffusion (extracellular to periplasm)
   L-alanine-L-glutamate [extraorganism] <-> L-alanine-L-glutamate [periplasm]

149. L-leucine transport via diffusion (extracellular to periplasm)
   leu-L [extraorganism] <-> leu-L [periplasm]

150. Lipoate transport via diffusion (extracellular to periplasm)
   Lipoate [extraorganism] <-> Lipoate [periplasm]

151. L-lysine transport via diffusion (extracellular to periplasm)
   lys-L [extraorganism] <-> lys-L [periplasm]

152. L-Lyxose transport via diffusion (extracellular to periplasm)
   lyx-L [extraorganism] <-> lyx-L [periplasm]

153. D-Malate transport via diffusion (extracellular to periplasm)
   mal-D [extraorganism] <-> mal-D [periplasm]

154. Malate transport via diffusion (extracellular to periplasm)
   mal-L [extraorganism] <-> mal-L [periplasm]

155. Mannose 6-phosphate transport via diffusion (extracellular to periplasm)
   D-Mannose 6-phosphate [extraorganism] <-> D-Mannose 6-phosphate [periplasm]

156. 2-O-alpha-mannosyl-D-glycerate transport via diffusion (extracellular to periplasm)
   2(alpha-D-Mannosyl)-D-glycerate [extraorganism] <-> 2(alpha-D-Mannosyl)-D-glycerate [periplasm]

157. D-mannose transport via diffusion (extracellular to periplasm)
   D-Mannose [extraorganism] <-> D-Mannose [periplasm]

158. Melibiose transport via diffusion (extracellular to periplasm)
   Melibiose C12H22O11 [extraorganism] <-> Melibiose C12H22O11 [periplasm]

159. Methanol transport via diffusion (extracellular to periplasm)
   Methanol [extraorganism] <-> Methanol [periplasm]

160. D-methionine transport via diffusion (extracellular to periplasm)
   met-D [extraorganism] <-> met-D [periplasm]

161. L-methionine S-oxide diffusion (extracellular)
   metsox-S-L [extraorganism] <-> metsox-S-L [periplasm]

162. L-methionine transport via diffusion (extracellular to periplasm)
   met-L [extraorganism] <-> met-L [periplasm]

163. Minocycline transport via diffusion (extracellular to periplasm)
   Minocycline [extraorganism] <-> Minocycline [periplasm]

164. S-methyl-L-methionine transport via diffusion (extracellular to periplasm)
   S-Methyl-L-methionine [extraorganism] <-> S-Methyl-L-methionine [periplasm]

165. Mannitol transport via diffusion (extracellular to periplasm)
   D-Mannitol [extraorganism] <-> D-Mannitol [periplasm]

166. Manganese (Mn+2) transport via diffusion (extracellular to periplasm)
   Manganese [extraorganism] <-> Manganese [periplasm]

167. Molybdate transport via diffusion (extracellular to periplasm)
   Molybdate [extraorganism] <-> Molybdate [periplasm]

168. Methanesulfonate transport via diffusion (extracellular to periplasm)
   Methanesulfonate [extraorganism] <-> Methanesulfonate [periplasm]

169. Nitrious oxide transport via diffusion (extracellular to periplasm)
   Nitrous oxide [extraorganism] <-> Nitrous oxide [periplasm]

170. Nicotinic acid transport via diffusion (extracellular to periplasm)
   Nicotinate [extraorganism] <-> Nicotinate [periplasm]

171. Sodium transport via diffusion (extracellular to periplasm)
   Sodium [extraorganism] <-> Sodium [periplasm]

172. Ammonia transport via diffusion (extracellular to periplasm)
   Ammonium [extraorganism] <-> Ammonium [periplasm]

173. Nickel transport via diffusion (extracellular to periplasm)
   Nickel [extraorganism] <-> Nickel [periplasm]

174. Nitrite transport via diffusion (extracellular to periplasm)
   Nitrite [extraorganism] <-> Nitrite [periplasm]

175. Nitrate transport via diffusion (extracellular to periplasm)
   Nitrate [extraorganism] <-> Nitrate [periplasm]

176. Nitric oxide transport via diffusion (extracellular to periplasm)
   Nitric oxide [extraorganism] <-> Nitric oxide [periplasm]

177. Superoxide anion transport via diffusion (extracellular to periplasm)
   Superoxide anion [extraorganism] <-> Superoxide anion [periplasm]

178. Oxygen transport via diffusion (extracellular to periplasm)
   O2 [extraorganism] <-> O2 [periplasm]

179. Octanoate transport via diffusion (extracellular to periplasm)
   Octanoate (n-C8:0) [extraorganism] <-> Octanoate (n-C8:0) [periplasm]

180. Ornithine transport via diffusion (extracellular to periplasm)
   Ornithine [extraorganism] <-> Ornithine [periplasm]

181. Orotate transport via diffusion (extracellular to periplasm)
   Orotate C5H3N2O4 [extraorganism] <-> Orotate C5H3N2O4 [periplasm]

182. Phenethylacetaldehyde transport via diffusion (extracellular to periplasm)
   Phenylacetaldehyde [extraorganism] <-> Phenylacetaldehyde [periplasm]

183. Phenethylamine transport via diffusion (extracellular to periplasm)
   Phenethylamine [extraorganism] <-> Phenethylamine [periplasm]

184. L-phenylalanine transport via diffusion (extracellular to periplasm)
   phe-L [extraorganism] <-> phe-L [periplasm]

185. Phosphate transport via diffusion (extracellular to periplasm)
   Phosphate [extraorganism] <-> Phosphate [periplasm]

186. Pantothenate transport via diffusion (extracellular to periplasm)
   (R)-Pantothenate [extraorganism] <-> (R)-Pantothenate [periplasm]

187. Propanal transport via diffusion (extracellular to periplasm)
   Propanal [extraorganism] <-> Propanal [periplasm]

188. Propionate transport via diffusion
   Propionate (n-C3:0) [extraorganism] <-> Propionate (n-C3:0) [periplasm]

189. 3-phenylpropionate transport via diffusion (extracellular to periplasm)
   Phenylpropanoate [extraorganism] <-> Phenylpropanoate [periplasm]

190. Phosphonate transport via diffusion (extracellular to periplasm)
   Phosphonate [extraorganism] <-> Phosphonate [periplasm]

191. L-Prolinylglycine transport via diffusion (extracellular to periplasm)
   L-Prolinylglycine [extraorganism] <-> L-Prolinylglycine [periplasm]

192. L-proline transport via diffusion (extracellular to periplasm)
   pro-L [extraorganism] <-> pro-L [periplasm]

193. Psicoselysine transporter via diffusion (extracellular)
   Psicoselysine [extraorganism] <-> Psicoselysine [periplasm]

194. Phospho-L-serine transport via diffusion (extracellular to periplasm)
   pser-L [extraorganism] <-> pser-L [periplasm]

195. Pyridoxamine transport via diffusion (extracellular)
   Pyridoxamine [extraorganism] <-> Pyridoxamine [periplasm]

196. Pyridoxine transport via diffusion (extracellular)
   Pyridoxine [extraorganism] <-> Pyridoxine [periplasm]

197. Pyridoxal transport via diffusion (extracellular)
   Pyridoxal [extraorganism] <-> Pyridoxal [periplasm]

198. Pyruvate transport via diffusion (extracellular to periplasm)
   Pyruvate [extraorganism] <-> Pyruvate [periplasm]

199. Quinate transport via diffusion (extracellular to periplasm)
   Quinate [extraorganism] <-> Quinate [periplasm]

200. Ribose 5-phosphate transport via diffusion (extracellular to periplasm)
   Alpha-D-Ribose 5-phosphate [extraorganism] <-> Alpha-D-Ribose 5-phosphate [periplasm]

201. Ribose transport via diffusion (extracellular to periplasm)
   rib-D [extraorganism] <-> rib-D [periplasm]

202. L-rhamnose transport via diffusion (extracellular to periplasm)
   L-Rhamnose [extraorganism] <-> L-Rhamnose [periplasm]

203. D-sorbitol transport via diffusion (extracellular to periplasm)
   sbt-D [extraorganism] <-> sbt-D [periplasm]

204. L-serine transport via diffusion (extracellular to periplasm)
   ser-L [extraorganism] <-> ser-L [periplasm]

205. Shikimate transport via diffusion (extracellular to periplasm)
   Shikimate [extraorganism] <-> Shikimate [periplasm]

206. Selenite transport via diffusion (extracellular to periplasm)
   Selenite [extraorganism] <-> Selenite [periplasm]

207. SO2 transport via diffusion (extracellular to periplasm)
   Sulfur dioxide [extraorganism] <-> Sulfur dioxide [periplasm]

208. Sulfite transport via diffusion (extracellular to periplasm)
   Sulfite [extraorganism] <-> Sulfite [periplasm]

209. Sulfate transport via diffusion (extracellular to periplasm)
   Sulfate [extraorganism] <-> Sulfate [periplasm]

210. Spermidine transport via diffusion (extracellular to periplasm)
   Spermidine [extraorganism] <-> Spermidine [periplasm]

211. Succinate transport via diffusion (extracellular to periplasm)
   Succinate [extraorganism] <-> Succinate [periplasm]

212. Sucrose transport transport via diffusion (extracellular to periplasm)
   Sucrose C12H22O11 [extraorganism] <-> Sucrose C12H22O11 [periplasm]

213. Sulfoaceate transport via diffusion (extracellular to periplasm)
   Sulfoacetate [extraorganism] <-> Sulfoacetate [periplasm]

214. D-tartrate transport via diffusion (extracellular to periplasm)
   tartr-D [extraorganism] <-> tartr-D [periplasm]

215. Tartrate transport via diffusion (extracellular to periplasm)
   tartr-L [extraorganism] <-> tartr-L [periplasm]

216. Taurine transport via diffusion (extracellular to periplasm)
   Taurine C2H7NO3S [extraorganism] <-> Taurine C2H7NO3S [periplasm]

217. Thiocyanate transport via diffusion (extracellular to periplasm)
   Thiocyanate [extraorganism] <-> Thiocyanate [periplasm]

218. Thymidine transport via diffusion (extracellular to periplasm)
   Thymidine C10H14N2O5 [extraorganism] <-> Thymidine C10H14N2O5 [periplasm]

219. Phospho-L-threonine transport via diffusion (extracellular to periplasm)
   L-Threonine O-3-phosphate [extraorganism] <-> L-Threonine O-3-phosphate [periplasm]

220. L-threonine transport via diffusion (extracellular to periplasm)
   thr-L [extraorganism] <-> thr-L [periplasm]

221. Thymine transport via diffusion (extracellular to periplasm)
   Thymine C5H6N2O2 [extraorganism] <-> Thymine C5H6N2O2 [periplasm]

222. Trimethylamine N-oxide transport via diffusion (extracellular to periplasm)
   Trimethylamine N-oxide [extraorganism] <-> Trimethylamine N-oxide [periplasm]

223. Trimethylamine transport via diffusion (extracellular to periplasm)
   Trimethylamine [extraorganism] <-> Trimethylamine [periplasm]

224. Trehalose transport via diffusion (extracellular to periplasm)
   Trehalose [extraorganism] <-> Trehalose [periplasm]

225. L-tryptophan transport via diffusion (extracellular to periplasm)
   trp-L [extraorganism] <-> trp-L [periplasm]

226. Thiosulfate transport via diffusion (extracellular to periplasm)
   Thiosulfate [extraorganism] <-> Thiosulfate [periplasm]

227. Tetracycline transport via diffusion (extracellular to periplasm)
   Tetracycline [extraorganism] <-> Tetracycline [periplasm]

228. Tungstate transport via diffusion (extracellular to periplasm)
   Tungstate [extraorganism] <-> Tungstate [periplasm]

229. Tyramine transport via diffusion (extracellular to periplasm)
   Tyramine [extraorganism] <-> Tyramine [periplasm]

230. Phopho-L-tyrosine transport via diffusion (extracellular to periplasm)
   Phosphotyrosine [extraorganism] <-> Phosphotyrosine [periplasm]

231. L-tyrosine transport via diffusion (extracellular to periplasm)
   tyr-L [extraorganism] <-> tyr-L [periplasm]

232. UDP-N-acetyl-D-glucosamine transport via diffusion (extracellular to periplasm)
   UDP-N-acetyl-D-glucosamine [extraorganism] <-> UDP-N-acetyl-D-glucosamine [periplasm]

233. UDP-N-acetyl-D-galactosamine transport via diffusion (extracellular to periplasm)
   UDP-N-acetyl-D-galactosamine [extraorganism] <-> UDP-N-acetyl-D-galactosamine [periplasm]

234. UDPgalactose transport via diffusion (extracellular to periplasm)
   UDPgalactose [extraorganism] <-> UDPgalactose [periplasm]

235. UDP-D-glucuronate transport via diffusion (extracellular to periplasm)
   UDP-D-glucuronate [extraorganism] <-> UDP-D-glucuronate [periplasm]

236. UDPglucose transport via diffusion (extracellular to periplasm)
   UDPglucose [extraorganism] <-> UDPglucose [periplasm]

237. UMP transport via diffusion (extracellular to periplasm)
   UMP C9H11N2O9P [extraorganism] <-> UMP C9H11N2O9P [periplasm]

238. Uracil transport via diffusion (extracellular to periplasm)
   Uracil [extraorganism] <-> Uracil [periplasm]

239. Urea transport via diffusion (extracellular to periplasm)
   Urea CH4N2O [extraorganism] <-> Urea CH4N2O [periplasm]

240. L-valine transport via diffusion (extracellular to periplasm)
   val-L [extraorganism] <-> val-L [periplasm]

241. Xanthine transport via diffusion (extracellular to periplasm)
   Xanthine [extraorganism] <-> Xanthine [periplasm]

242. XMP transport via diffusion (extracellular to periplasm)
   Xanthosine 5'-phosphate [extraorganism] <-> Xanthosine 5'-phosphate [periplasm]

243. Xanthosine transport via diffusion (extracellular to periplasm)
   Xanthosine [extraorganism] <-> Xanthosine [periplasm]

244. L-xylulose transport via diffusion (extracellular to periplasm)
   xylu-L [extraorganism] <-> xylu-L [periplasm]

245. D-xylose transport via diffusion (extracellular to periplasm)
   xyl-D [extraorganism] <-> xyl-D [periplasm]

246. Zinc (Zn+2) transport via diffusion (extracellular to periplasm)
   Zinc [extraorganism] <-> Zinc [periplasm]

Subsystem: Transport, Outer Membrane Porin